Lipopolysaccharide Biosynthesis / Recycling in Shigella flexneri 2a (genome 42897.100)
Subsystem of BiGGr 42897_100, a genome-scale metabolic model of Shigella flexneri 2a (genome 42897.100). It holds 22 reactions and 23 genes.
The model file names no subsystems; reactions are grouped by the subsystem or pathway that their identifiers have in BiGG, VMH, KEGG or MetaCyc, so a group may be only a fragment of its pathway.

1. Tetraacyldisaccharide 4'kinase, EC 2.7.1.130
   ATP(4-) + 2,3,2',3'-tetrakis(3-hydroxytetradecanoyl)-alpha-D-glucosaminyl-1,6-beta-D-glucosamine 1-phosphate(2-) → ADP(3-) + hydron + lipid IVA(4-)  (cytosol)
   Genes: FHLAOEJC_03321

2. D-glycero-D-manno-hepose 1-phosphate adenyltransferase, EC 2.7.7.70
   ATP(4-) + D-glycero-beta-D-manno-heptose 1-phosphate(2-) + hydron → ADP-D-glycero-beta-D-manno-heptose(2-) + diphosphate(3-)  (cytosol)
   Genes: FHLAOEJC_00802

3. ADP-D-glycero-D-manno-heptose epimerase, EC 5.1.3.20
   ADP-D-glycero-beta-D-manno-heptose(2-) → ADP-L-glycero-beta-D-manno-heptose(2-)  (cytosol)
   Genes: FHLAOEJC_04874

4. heptosyltransferase I (LPS core synthesis), EC 2.4
   ADP-L-glycero-beta-D-manno-heptose(2-) + (Kdo)2-lipid A(6-) (E. coli) → ADP(3-) + hydron + heptosyl-(KDO)2-lipid A(6-)  (cytosol)
   Genes: FHLAOEJC_04876

5. 3-deoxy-D-manno-octulosonic acid transferase, EC 2.4.99.12
   CMP-3-deoxy-beta-D-manno-octulosonate(2-) + lipid IVA(4-) → cytidine 5'-monophosphate(2-) + hydron + (KDO)-lipid IVA(5-)  (cytosol)
   Genes: FHLAOEJC_04886

6. 3-deoxy-D-manno-octulosonic acid transferase, EC 2.4.99.13
   CMP-3-deoxy-beta-D-manno-octulosonate(2-) + (KDO)-lipid IVA(5-) → cytidine 5'-monophosphate(2-) + hydron + (KDO)2-lipid IVA(6-)  (cytosol)
   Genes: FHLAOEJC_04886

7. sedoheptulose 7-phosphate isomerase, EC 5.3.1.28
   sedoheptulose 7-phosphate(2-) → D-glycero-D-manno-heptose 7-phosphate(2-)  (cytosol)
   Genes: FHLAOEJC_04051

8. D-glycero-D-manno-heptose 7-phosphate kinase
   ATP(4-) + D-glycero-D-manno-heptose 7-phosphate(2-) → ADP(3-) + D-glycero-beta-D-manno-heptose 1,7-bisphosphate(4-) + hydron  (cytosol)
   Genes: FHLAOEJC_00802

9. D-glycero-D-manno-heptose 1,7-bisphosphate phosphatase
   D-glycero-beta-D-manno-heptose 1,7-bisphosphate(4-) + H2O → D-glycero-beta-D-manno-heptose 1-phosphate(2-) + phosphate  (cytosol)
   Genes: FHLAOEJC_04141

10. 3-deoxy -D-manno-octulosonic -acid 8-phosphate synthase, EC 2.5.1.55
   aldehydo-D-arabinose 5-phosphate(2-) + H2O + phosphonatoenolpyruvate → 3-deoxy-alpha-D-manno-2-octulosonate-8-phosphate(3-) + phosphate  (cytosol)
   Genes: FHLAOEJC_02897

11. 3-deoxy-manno-octulosonate-8-phosphatase, EC 3.1.3.45
   H2O + 3-deoxy-alpha-D-manno-2-octulosonate-8-phosphate(3-) → 3-deoxy-alpha-D-manno-oct-2-ulosonate + phosphate  (cytosol)
   Genes: FHLAOEJC_00643

12. 3-deoxy-manno-octulosonate cytidylyltransferase, EC 2.7.7.38
   CTP(4-) + 3-deoxy-alpha-D-manno-oct-2-ulosonate → CMP-3-deoxy-beta-D-manno-octulosonate(2-) + diphosphate(3-)  (cytosol)
   Genes: FHLAOEJC_03318

13. UDP-3-O-acetylglucosamine deacetylase, EC 3.5.1.108
   H2O + UDP-3-O-[(3R)-3-hydroxytetradecanoyl]-N-acetylglucosamine(2-) → acetate + UDP-3-O-[(3R)-3-hydroxytetradecanoyl]-alpha-D-glucosamine(1-)  (cytosol)
   Genes: FHLAOEJC_04241

14. lipid A transport via ABC system (periplasm)
   ATP(4-) [cytosol] + H2O [cytosol] + (Kdo)2-lipid A(6-) (E. coli) [cytosol] → ADP(3-) [cytosol] + hydron [cytosol] + (Kdo)2-lipid A(6-) (E. coli) [periplasm] + phosphate [cytosol]
   Genes: FHLAOEJC_03322

15. lipid A transport via ABC system (periplasm to extracellular)
   ATP(4-) [cytosol] + H2O [cytosol] + (Kdo)2-lipid A(6-) (E. coli) [periplasm] → ADP(3-) [cytosol] + hydron [cytosol] + (Kdo)2-lipid A(6-) (E. coli) [extracellular space] + phosphate [cytosol]
   Genes: FHLAOEJC_04550 and FHLAOEJC_04549 and FHLAOEJC_00642 and FHLAOEJC_00640 and FHLAOEJC_00641 and FHLAOEJC_04282 and FHLAOEJC_03750

16. enterobacterial common antigen transferase (flippase, cytoplasm to periplasm)
   alpha-D-FucNAc4-(1->4)-beta-D-ManNAcA-(1->4)-D-GlcNAc-undecaprenyl diphosphate(3-) [cytosol] → alpha-D-FucNAc4-(1->4)-beta-D-ManNAcA-(1->4)-D-GlcNAc-undecaprenyl diphosphate(3-) [periplasm]
   Genes: FHLAOEJC_00120

17. UDP-glucuronate C-4'' decarboxylase, EC 1.1.1.305
   NAD(1-) + UDP-alpha-D-glucuronate(3-) → CO2 + NADH(2-) + UDP-beta-L-threo-pentopyranos-4-ulose(2-)  (cytosol)
   Genes: FHLAOEJC_01625

18. UDP-4''-ketopentose:UDP-4-amino-4-deoxy-L-arabinose aminotransferase, EC 2.6.1.87
   L-glutamate(1-) + UDP-beta-L-threo-pentopyranos-4-ulose(2-) ⇌ 2-oxoglutarate(2-) + UDP-4-amino-4-deoxy-beta-L-arabinopyranose(1-)  (cytosol)
   Genes: FHLAOEJC_01627

19. UDP-L-Ara4N formyltransferase, EC 2.1.2.13
   (6R)-10-formyltetrahydrofolate(2-) + UDP-4-amino-4-deoxy-beta-L-arabinopyranose(1-) → hydron + (6S)-5,6,7,8-tetrahydrofolate(2-) + UDP-4-deoxy-4-formamido-beta-L-arabinopyranose(2-)  (cytosol)
   Genes: FHLAOEJC_01625

20. undecaprenyl phosphate transport (cytoplasm to periplasm)
   ditrans,polycis-undecaprenyl phosphate(2-) [periplasm] → ditrans,polycis-undecaprenyl phosphate(2-) [cytosol]

21. KDO(2)-lipid IV A transport via ABC system (periplasm to extracellular)
   ATP(4-) [cytosol] + H2O [cytosol] + (KDO)2-lipid IVA(6-) [periplasm] → ADP(3-) [cytosol] + hydron [cytosol] + (KDO)2-lipid IVA(6-) [extracellular space] + phosphate [cytosol]
   Genes: FHLAOEJC_04550 and FHLAOEJC_04549 and FHLAOEJC_00642 and FHLAOEJC_00640 and FHLAOEJC_00641 and FHLAOEJC_04282 and FHLAOEJC_03750

22. 3-hydroxybenzoyl-CoA thioesterase
   3-hydroxybenzoyl-CoA(4-) + H2O → 3-hydroxybenzoic acid + coenzyme A(4-)  (cytosol)
   Genes: FHLAOEJC_03795